37734.92 (emmamglass/PATHGENN): Drug metabolism - cytochrome P450
Organism: Enterococcus casseliflavus
4 reactions and 6 genes.
The model file names no subsystems; reactions are grouped by the subsystem or pathway that their identifiers have in BiGG, VMH, KEGG or MetaCyc, so a group may be only a fragment of its pathway.
Gene identifiers with a prefix, such as ega:AL523_16790, appear to be sequence matches in KEGG and can belong to other species.

- 2-Phenyl-1,3-propanediol monocarbamate + NAD <=> 3-Carbamoyl-2-phenylpropionaldehyde + NADH + H+ in the cytosol. 2-phenyl-1,3-propanediol monocarbamate:NAD+ oxidoreductase (EC 1.1.1.1), encoded by ega:AL523_16790 or ega:AL523_09665 or nzo:SAMEA4504057_0298 or reh:H16_B1699 or bpe:BP0777.
- 4-Hydroxy-5-phenyltetrahydro-1,3-oxazin-2-one + NAD => 5-Phenyl-1,3-oxazinane-2,4-dione + NADH + H+ in the cytosol. 4-hydroxy-5-phenyltetrahydro-1,3-oxazin-2-one:NAD+ oxidoreductase (EC 1.1.1.1), encoded by ega:AL523_16790 or ega:AL523_09665 or nzo:SAMEA4504057_0298 or reh:H16_B1699 or bpe:BP0777.
- Aldophosphamide + NADH + H+ <=> Alcophosphamide + NAD in the cytosol. alcophosphamide:NAD+ oxidoreductase (EC 1.1.1.1), encoded by ega:AL523_16790 or ega:AL523_09665 or nzo:SAMEA4504057_0298 or reh:H16_B1699 or bpe:BP0777.
- GSH + Aldophosphamide <=> 4-Glutathionyl cyclophosphamide + H2O in the cytosol. 4-Glutathionyl Cyclophosphamide Hydrolase (EC 2.5.1.18), encoded by sas:SAS0873.

Genes: ega:AL523_16790, ega:AL523_09665, nzo:SAMEA4504057_0298, reh:H16_B1699, bpe:BP0777, sas:SAS0873